# Cardiolipin Biosynthesis CL(10:0/i-13:0/i-19:0/i-20:0) (SMP0603792)

Organism: Rattus norvegicus
Category: Metabolite Pathway / Metabolic
Propagated by homology from SMP0181001

## Description
Cardiolipin (CL) is an important component of the inner mitochondrial membrane where it constitutes about 20% of the total lipid composition. It is essential for the optimal function of numerous enzymes that are involved in mitochondrial energy metabolism (Wikipedia). Cardiolipin biosynthesis occurs mainly in the mitochondria, but there also exists an alternative synthesis route for CDP-diacylglycerol that takes place in the endoplasmic reticulum. This second route may supplement this pathway. All membrane-localized enzymes are coloured dark green in the image. First, dihydroxyacetone phosphate (or glycerone phosphate) from glycolysis is used by the cytosolic enzyme glycerol-3-phosphate dehydrogenase [NAD(+)] to synthesize sn-glycerol 3-phosphate. Second, the mitochondrial outer membrane enzyme glycerol-3-phosphate acyltransferase esterifies an acyl-group to the sn-1 position of sn-glycerol 3-phosphate to form 1-acyl-sn-glycerol 3-phosphate (lysophosphatidic acid or LPA). Third, the enzyme 1-acyl-sn-glycerol-3-phosphate acyltransferase converts LPA into phosphatidic acid (PA or 1,2-diacyl-sn-glycerol 3-phosphate) by esterifying an acyl-group to the sn-2 position of the glycerol backbone. PA is then transferred to the inner mitochondrial membrane to continue cardiolipin synthesis. Fourth, magnesium-dependent phosphatidate cytidylyltransferase catalyzes the conversion of PA into CDP-diacylglycerol. Fifth, CDP-diacylglycerol--glycerol-3-phosphate 3-phosphatidyltransferase synthesizes phosphatidylglycerophosphate (PGP). Sixth, phosphatidylglycerophosphatase and protein-tyrosine phosphatase dephosphorylates PGP to form phosphatidylglycerol (PG). Last, cardiolipin synthase catalyzes the synthesis of cardiolipin by transferring a phosphatidyl group from a second CDP-diacylglycerol to PG. It requires a divalent metal cation cofactor.

## References
PMID 15057822, PMID 22673903, PMID 15489334, PMID 15632090